A_muciniphila (behzadk/ParaGEM): genome-scale metabolic model of an organism or community that the file does not name
File A_muciniphila.xml in the GitHub repository behzadk/ParaGEM.

The model has 1231 reactions, 940 metabolites and 464 genes. Metabolites by compartment: cytosol 682, periplasm 151, extracellular space 107.
The model file names no subsystems; reactions are grouped by the subsystem or pathway that their identifiers have in BiGG, VMH, KEGG or MetaCyc, so a group may be only a fragment of its pathway.

Subsystems (reactions, genes):
- Glycerophospholipid metabolism: 123, 11
- Cell Envelope Biosynthesis: 109, 26
- Exchange and demand reactions: 108, 0
- Cofactor and Prosthetic Group Biosynthesis: 105, 81
- Transport, Inner Membrane: 85, 17
- Nucleotide Salvage Pathway: 70, 24
- Alternate Carbon Metabolism: 54, 42
- Transport, Outer Membrane Porin: 54, 2
- Transport: 44, 20
- Lipopolysaccharide Biosynthesis / Recycling: 43, 19
- Inorganic Ion Transport and Metabolism: 28, 19
- Transport, extracellular: 24, 11
- Purine and Pyrimidine Biosynthesis: 24, 21
- Glycolysis / Gluconeogenesis: 21, 23
- Tyrosine, Tryptophan, and Phenylalanine Metabolism: 21, 25
- Arginine and proline metabolism: 19, 16
- Valine, leucine, and isoleucine metabolism: 16, 11
- Murein Recycling: 15, 10
- Methionine Metabolism: 14, 11
- Folate Metabolism: 14, 9
- Membrane Lipid Metabolism: 13, 7
- Murein Biosynthesis: 11, 7
- Amino Acid Metabolism: 10, 7
- Citric Acid Cycle: 10, 11
- Threonine and Lysine Metabolism: 10, 8
- Histidine metabolism: 9, 10
- Oxidative Phosphorylation: 9, 6
- Amino acids and related molecules: 9, 7
- Cysteine Metabolism: 8, 12
- Pyruvate metabolism: 7, 7
- Pentose phosphate pathway: 7, 4
- Glycine and Serine Metabolism: 7, 9
- Reactions with no subsystem: 6, 5
- Nitrogen metabolism: 5, 3
- Vitamins and Cofactor Biosynthesis: 5, 4
- Glutamate metabolism: 5, 4
- Anaplerotic Reactions: 5, 5
- Transport, Outer Membrane: 4, 1
- Nucleotide Metabolism: 4, 4
- Alanine and Aspartate Metabolism: 4, 6
- Central Metabolism: 4, 6
- Nucleotides and nucleic acids: 3, 2
- Lysine biosynthesis: 3, 2
- Methylglyoxal Metabolism: 3, 5
- Purine metabolism: 3, 1
- Pyrimidine metabolism: 3, 2
- Folate biosynthesis: 3, 3
- Terpenoid backbone biosynthesis: 3, 2
- Fructose and mannose metabolism: 3, 2
- Energy Metabolism: 3, 2
- Glycine, serine and threonine metabolism: 3, 2
- Glycine, serine, alanine, and threonine metabolism: 3, 3
- Nucleotides: 2, 3
- Coenzymes and prosthetic groups: 2, 2
- Sulfur metabolism: 2, 1
- Carbohydrates and related molecules: 2, 1
- Riboflavin metabolism: 2, 2
- Polyprenyl Metabolism: 2, 1
- Fatty Acid Metabolism: 2, 0
- Glyoxylate Metabolism: 2, 1
- Biomass and maintenance functions: 2, 3
- TCA cycle: 2, 2
- Gluconeogenesis: 2, 1
- Respiration: 2, 2
- Pentose and glucuronate interconversions: 2, 1
- Cofactor Metabolism: 2, 0
- Ubiquinone and other terpenoid-quinone biosynthesis: 1, 1
- Aminosugars metabolism: 1, 0
- IMP Biosynthesis: 1, 1
- Glycerolipid metabolism: 1, 1
- Alternate Carbon and Nitrogen source, Amines and Polyamines Metabolism: 1, 1
- Photosynthesis: 1, 0
- One carbon pool by folate: 1, 1
- Putative Transporters: 1, 1
- DGLU transport: 1, 0
- Calvin cycle/Pentose phosphate pathway: 1, 0
- Butanoate metabolism: 1, 0
- Tyrosine metabolism: 1, 1
- Anaplerotic Pathway: 1, 0
- Laminarine Metabolism: 1, 1
- Starch and sucrose metabolism: 1, 1
- NAD Metabolism: 1, 2
- Other: 1, 0
- Nitrite metabolism: 1, 1
- Pyridoxine Metabolism: 1, 0
- Raffinose Metabolism: 1, 1
- Alternate Carbon source: 1, 1
- Secondary transporters: 1, 0
- Alanine, aspartate and glutamate metabolism: 1, 0
- SUC transport: 1, 0
- Phosphate and sulfur: 1, 2
- Lipopolysaccharide biosynthesis: 1, 1
- Tryptophan metabolism: 1, 1

Biomass reaction Biomass reaction: 0.00022315 10-Formyltetrahydrofolate [cytosol] + 0.514035 L-Alanine [cytosol] + 0.00022315 S-Adenosyl-L-methionine [cytosol] + 0.295991 L-Arginine [cytosol] + 0.241217 L-Asparagine [cytosol] + 0.241217 L-Aspartate [cytosol] + 54.1613 ATP [cytosol] + 0.00520851 Calcium [cytosol] + 0.00520851 Chloride [cytosol] + 0.000576388 Coenzyme A [cytosol] + 0.000100067 Co2+ [cytosol] + 0.133598 CTP [cytosol] + 0.000709478 Cu2+ [cytosol] + 0.0916417 L-Cysteine [cytosol] + 0.0261836 DATP [cytosol] + 0.0270352 DCTP [cytosol] + 0.0270352 DGTP [cytosol] + 0.0261836 DTTP [cytosol] + 0.00022315 Flavin adenine dinucleotide oxidized [cytosol] + 0.00671952 Fe2+ [cytosol] + 0.00781326 Fe3+ [cytosol] + 0.263337 L-Glutamine [cytosol] + 0.263337 L-Glutamate [cytosol] + 0.613051 Glycine [cytosol] + 0.215241 GTP [cytosol] + 48.6343 H2O [cytosol] + 0.0948018 L-Histidine [cytosol] + 0.290725 L-Isoleucine [cytosol] + 0.195325 Potassium [cytosol] + 0.0194691 KDO(2)-lipid IV(A) [periplasm] + 0.450835 L-Leucine [cytosol] + 0.343392 L-Lysine [cytosol] + 0.15379 L-Methionine [cytosol] + 0.00868085 Magnesium [cytosol] + 0.00022315 5,10-Methylenetetrahydrofolate [cytosol] + 0.000691466 Mn2+ [cytosol] + 0.000100067 Menaquinol 8 [cytosol] + 0.0139034 Two disacharide linked murein units, pentapeptide crosslinked tetrapeptide (A2pm->D-ala) (middle of chain) [periplasm] + 0.00183223 Nicotinamide adenine dinucleotide [cytosol] + 0.000447301 Nicotinamide adenine dinucleotide phosphate [cytosol] + 0.01788 Phosphatidylethanolamine (dihexadecanoyl, n-C16:0) [cytosol] + 0.045977 Phosphatidylethanolamine (dihexadecanoyl, n-C16:0) [periplasm] + 0.0541905 Phosphatidylethanolamine (dihexadec-9enoyl, n-C16:1) [cytosol] + 0.0210742 Phosphatidylethanolamine (dihexadec-9enoyl, n-C16:1) [periplasm] + 0.18539 L-Phenylalanine [cytosol] + 0.00022315 Protoheme [cytosol] + 0.221204 L-Proline [cytosol] + 0.00022315 Pyridoxal 5'-phosphate [cytosol] + 0.00022315 Riboflavin [cytosol] + 0.215937 L-Serine [cytosol] + 0.00022315 Siroheme [cytosol] + 0.00434092 Sulfate [cytosol] + 0.00022315 5,6,7,8-Tetrahydrofolate [cytosol] + 0.00022315 Thiamine diphosphate [cytosol] + 0.253858 L-Threonine [cytosol] + 0.0568813 L-Tryptophan [cytosol] + 0.137989 L-Tyrosine [cytosol] + 0.144201 UTP [cytosol] + 0.423447 L-Valine [cytosol] + 0.00034123 Zinc [cytosol] => 53.9864 ADP [cytosol] + 53.9864 H+ [cytosol] + 53.982 Phosphate [cytosol] + 0.774424 Diphosphate [cytosol]